One subsystem of haeplu (asaldivar93/haematococcus_lacustris), a genome-scale metabolic model of an organism or community that the file does not name: 9 reactions and 2 genes.

reaction | equation | compartment | EC | gene rule | PMID
ATP synthase | ADP [chloroplast] + 4 H+ [thylakoid] + Phosphate [chloroplast] => ATP [chloroplast] + 3 H+ [chloroplast] + H2O [thylakoid] | several | 3.6.3.14 | - | -
succinate dehydrogenase (chloroplast) | Flavin adenine dinucleotide oxidized + Succinate => Flavin adenine dinucleotide reduced + Fumarate | chloroplast | 1.3.5.1 | KAL6759481.1 or KAL6758044.1 | -
cytochrome b6/f complex | 2 H+ [chloroplast] + 2 Plastocyanin(Cu2+) [thylakoid] + reduced plastoquinone [thylakoid] => 4 H+ [thylakoid] + 2 Plastocyanin(Cu+) [thylakoid] + oxidized plastoquinone [thylakoid] | several | - | - | -
photosystem I (blue light-activated) | Oxidized ferredoxin + 2 Plastocyanin(Cu+) + 2 photon (406 to 454 nm, indigo/blue) => Reduced ferredoxin + 2 Plastocyanin(Cu2+) | thylakoid | - | - | -
Cyclic Electron Flow | Reduced ferredoxin [thylakoid] + 2 H+ [chloroplast] + Plastocyanin(Cu2+) [thylakoid] => Oxidized ferredoxin [thylakoid] + 2 H+ [thylakoid] + Plastocyanin(Cu+) [thylakoid] | several | - | - | -
photosystem I (red light-activated) | Oxidized ferredoxin + 2 Plastocyanin(Cu+) + 2 photon (662 to 691 nm, red) => Reduced ferredoxin + 2 Plastocyanin(Cu2+) | thylakoid | - | - | -
ferredoxin---NADP+ reductase | Reduced ferredoxin [thylakoid] + H+ [chloroplast] + Nicotinamide adenine dinucleotide phosphate [chloroplast] => Oxidized ferredoxin [thylakoid] + Nicotinamide adenine dinucleotide phosphate - reduced [chloroplast] | several | - | - | -
photosystem II (blue light-activated) | 2 H2O + 4 photon (378 to 482 nm, violet/blue) + 2 oxidized plastoquinone => O2 (Dummy metabolite to resolve Type IV path) + 2 reduced plastoquinone | thylakoid | - | - | -
photosystem II (red light-activated) | 2 H2O + 4 photon (659 to 684 nm, red) + 2 oxidized plastoquinone => O2 (Dummy metabolite to resolve Type IV path) + 2 reduced plastoquinone | thylakoid | - | - | -

Genes: KAL6759481.1, KAL6758044.1

Subsystem: G Photosynthesis